One subsystem of iAL1080 - Vreelandella boliviensis LC1 genome-scale metabolic model (liandut/iAL1080_ModelQCer), a genome-scale metabolic model of Vreelandella boliviensis LC1: 13 reactions and 12 genes.
The model file names no subsystems; reactions are grouped by the subsystem or pathway that their identifiers have in BiGG, VMH, KEGG or MetaCyc, so a group may be only a fragment of its pathway.

1. Glucose 6-phosphate dehydrogenase, EC 1.1.1.363, 1.1.1.49
   D-Glucose 6-phosphate + NADP+ ⇌ 6-phospho-D-glucono-1,5-lactone + H+ + NADPH  (cytosol)
   Genes: EHJ92137_1

2. 6-phosphogluconolactonase, EC 3.1.1.31
   6-phospho-D-glucono-1,5-lactone + H2O → 6-Phospho-D-gluconate + H+  (cytosol)
   Genes: EHJ92136_1

3. 6-phosphogluconate dehydratase, EC 4.2.1.12
   6-Phospho-D-gluconate → 2-Dehydro-3-deoxy-D-gluconate 6-phosphate + H2O  (cytosol)
   Genes: EHJ92120_1

4. 2-dehydro-3-deoxy-phosphogluconate aldolase, EC 4.1.2.14, 4.1.2.55
   2-Dehydro-3-deoxy-D-gluconate 6-phosphate → Glyceraldehyde 3-phosphate + Pyruvate  (cytosol)
   Genes: EHJ92135_1

5. Transaldolase, EC 2.2.1.2
   Glyceraldehyde 3-phosphate + Sedoheptulose 7-phosphate ⇌ D-Erythrose 4-phosphate + D-Fructose 6-phosphate  (cytosol)
   Genes: EHJ93209_1

6. Sedoheptulose 1,7-bisphosphate D-glyceraldehyde-3-phosphate-lyase, EC 4.1.2.-, 4.1.2.13
   Sedoheptulose 1,7-bisphosphate ⇌ Dihydroxyacetone phosphate + D-Erythrose 4-phosphate  (cytosol)
   Genes: EHJ94201_1

7. Transketolase, EC 2.2.1.1
   D-Erythrose 4-phosphate + D-Xylulose 5-phosphate ⇌ D-Fructose 6-phosphate + Glyceraldehyde 3-phosphate  (cytosol)
   Genes: EHJ94196_1

8. Transketolase, EC 2.2.1.1
   Alpha-D-Ribose 5-phosphate + D-Xylulose 5-phosphate ⇌ Glyceraldehyde 3-phosphate + Sedoheptulose 7-phosphate  (cytosol)
   Genes: EHJ94196_1

9. Phosphofructokinase (s7p), EC 2.7.1.-, 2.7.1.11, 2.7.1.90
   ATP + Sedoheptulose 7-phosphate → ADP + H+ + Sedoheptulose 1,7-bisphosphate  (cytosol)
   Genes: EHJ91606_1

10. Glucose 6 phosphate isomerase, EC 5.1.3.15, 5.3.1.9
   D-Glucose 6-phosphate ⇌ Beta D glucose 6 phosphate  (cytosol)
   Genes: EHJ91241_1 or EHJ92152_1

11. Beta-D-Glucose-6-phosphate NADP+ 1-oxoreductase, EC 1.1.1.363, 1.1.1.49
   Beta D glucose 6 phosphate + NADP+ → 6-phospho-D-glucono-1,5-lactone + H+ + NADPH  (cytosol)
   Genes: EHJ92137_1

12. Ribose-5-phosphate isomerase, EC 5.3.1.6
   Alpha-D-Ribose 5-phosphate ⇌ D-Ribulose 5-phosphate  (cytosol)
   Genes: EHJ94231_1

13. Ribulose 5-phosphate 3-epimerase, EC 5.1.3.1
   D-Ribulose 5-phosphate ⇌ D-Xylulose 5-phosphate  (cytosol)
   Genes: EHJ92341_1

Subsystem: Pentose phosphate pathway